Cardiolipin Biosynthesis CL(16:1(9Z)/18:1(11Z)/18:1(9Z)/20:4(5Z,8Z,11Z,14Z)) (SMP0077858, PW078874)

Organism: Bos taurus
Category: Metabolite Pathway / Metabolic
Propagated by homology from SMP0027660

Reactions:
1. NADH + Dihydroxyacetone phosphate + Hydrogen Ion => NAD + Glycerol 3-phosphate; catalysed by Glycerol-3-phosphate dehydrogenase [NAD(+)], cytoplasmic (GPD1)
2. Palmitoleyl-CoA + Glycerol 3-phosphate => Coenzyme A + LPA(16:1(9Z)/0:0); catalysed by Dihydroxyacetone phosphate acyltransferase (GNPAT)
3. LPA(16:1(9Z)/0:0) + cis-Vaccenoyl-CoA => Coenzyme A + PA(16:1(9Z)/18:1(11Z)); catalysed by 1-acyl-sn-glycerol-3-phosphate acyltransferase delta (AGPAT4)
4. Transport: PA(16:1(9Z)/18:1(11Z)) [Mitochondrial Outer Membrane] => PA(16:1(9Z)/18:1(11Z)) [Mitochondrial Inner Membrane]
5. PA(16:1(9Z)/18:1(11Z)) + Cytidine triphosphate => CDP-DG(16:1(9Z)/18:1(11Z)) + Pyrophosphate; catalysed by Phosphatidate cytidylyltransferase 2 (CDS2); EC 2.7.7.41
6. CDP-DG(16:1(9Z)/18:1(11Z)) + Glycerol 3-phosphate => Cytidine monophosphate + PGP(16:1(9Z)/18:1(11Z)); catalysed by CDP-diacylglycerol--glycerol-3-phosphate 3-phosphatidyltransferase, mitochondrial (PGS1); EC 2.7.8.5
7. Water + PGP(16:1(9Z)/18:1(11Z)) => PG(16:1(9Z)/18:1(11Z)) + Phosphate; catalysed by Protein tyrosine phosphatase, mitochondrial 1 (PTPMT1)
8. PG(16:1(9Z)/18:1(11Z)) + CDP-DG(18:1(9Z)/20:4(5Z,8Z,11Z,14Z)) => Cytidine monophosphate + CL(16:1(9Z)/18:1(11Z)/18:1(9Z)/20:4(5Z,8Z,11Z,14Z)); catalysed by CRLS1 protein (CRLS1)

Linked pathways:
Glycolysis via Dihydroxyacetone phosphate

Proteins:
Glycerol-3-phosphate dehydrogenase [NAD(+)], cytoplasmic (GPD1, Q5EA88); Phosphatidate cytidylyltransferase 2 (CDS2, A0JNC1); Dihydroxyacetone phosphate acyltransferase (GNPAT, A4IF87); CDP-diacylglycerol--glycerol-3-phosphate 3-phosphatidyltransferase, mitochondrial (PGS1, Q2KJ28); CRLS1 protein (CRLS1, A5PJS7); Protein tyrosine phosphatase, mitochondrial 1 (PTPMT1, Q2NKZ7); 1-acyl-sn-glycerol-3-phosphate acyltransferase delta (AGPAT4, Q5E9R2)

Metabolites:
CDP-DG(16:1(9Z)/18:1(11Z)); CDP-DG(18:1(9Z)/20:4(5Z,8Z,11Z,14Z)); CL(16:1(9Z)/18:1(11Z)/18:1(9Z)/20:4(5Z,8Z,11Z,14Z)); Coenzyme A; Cytidine monophosphate; Cytidine triphosphate; Dihydroxyacetone phosphate; Glycerol 3-phosphate; Hydrogen Ion; LPA(16:1(9Z)/0:0); NAD; NADH; PA(16:1(9Z)/18:1(11Z)); PG(16:1(9Z)/18:1(11Z)); PGP(16:1(9Z)/18:1(11Z)); Palmitoleyl-CoA; Phosphate; Pyrophosphate; Water; cis-Vaccenoyl-CoA

Summary:
Cardiolipin (CL) is an important component of the inner mitochondrial membrane where it constitutes about 20% of the total lipid composition. It is essential for the optimal function of numerous enzymes that are involved in mitochondrial energy metabolism. (Wikipedia) Cardiolipin biosynthesis occurs mainly in the mitochondria, but there also exists an alternative synthesis route for CDP-diacylglycerol that takes place in the endoplasmic reticulum. This second route may supplement this pathway. All membrane-localized enzymes are coloured dark green in the image. First, dihydroxyacetone phosphate (or glycerone phosphate) from glycolysis is used by the cytosolic enzyme glycerol-3-phosphate dehydrogenase [NAD(+)] to synthesize sn-glycerol 3-phosphate. Second, the mitochondrial outer membrane enzyme glycerol-3-phosphate acyltransferase esterifies an acyl-group to the sn-1 position of sn-glycerol 3-phosphate to form 1-acyl-sn-glycerol 3-phosphate (lysophosphatidic acid or LPA). Third, the enzyme 1-acyl-sn-glycerol-3-phosphate acyltransferase converts LPA into phosphatidic acid (PA or 1,2-diacyl-sn-glycerol 3-phosphate) by esterifying an acyl-group to the sn-2 position of the glycerol backbone. PA is then transferred to the inner mitochondrial membrane to continue cardiolipin synthesis. Fourth, magnesium-dependent phosphatidate cytidylyltransferase catalyzes the conversion of PA into CDP-diacylglycerol. Fifth, CDP-diacylglycerol--glycerol-3-phosphate 3-phosphatidyltransferase synthesizes phosphatidylglycerophosphate (PGP). Sixth, phosphatidylglycerophosphatase and protein-tyrosine phosphatase dephosphorylates PGP to form phosphatidylglycerol (PG). Last, cardiolipin synthase catalyzes the synthesis of cardiolipin by transferring a phosphatidyl group from a second CDP-diacylglycerol to PG. It requires a divalent metal cation cofactor.

References:
PMID 22409430, PMID 16305752, PMID 19393038